One subsystem of IFFL_catalytic_stage2 (tkn-tub/bioelectrodynamics), a genome-scale metabolic model of an organism or community that the file does not name: 14 reactions.
The model file names no subsystems; reactions are grouped by the subsystem or pathway that their identifiers have in BiGG, VMH, KEGG or MetaCyc, so a group may be only a fragment of its pathway.

1. Fatty-Acyl Coenzyme A Elongation (N-C18:3CoA), EC 2.3.1.86
   5 H+ + Gamma-Linolenoyl Coenzyme A + Malonyl Coenzyme A + 4 NADPH + Oxygen => CO2 + CoA + Dihomo-Gamma-Linolenyl Coenzyme A + 3 H2O + 4 NADP+  (cytosol)

2. Fatty-Acyl Coenzyme A Elongation (N-C20:4CoA), EC 2.3.1.86
   5 H+ + Malonyl Coenzyme A + 4 NADPH + Oxygen + Stearidonoyl Coenzyme A => CO2 + CoA + (8Z,11Z,14Z,17Z)-Eicosatetraenoyl Coenzyme A + 3 H2O + 4 NADP+  (cytosol)

3. Fatty Acyl Coenzyme A Desaturase (N-C20:4CoA -> N-C20:5CoA), EC 1.14.19.1
   (8Z,11Z,14Z,17Z)-Eicosatetraenoyl Coenzyme A + H+ + NADH + Oxygen => 2 H2O + NAD+ + Eicosa-5,8,11,14,17-All-Cis-Pentaenoyl Coenzyme A  (cytosol)

4. Fatty-Acyl Coenzyme A Elongation (N-C20:5CoA), EC 2.3.1.86
   5 H+ + Malonyl Coenzyme A + 4 NADPH + Oxygen + Eicosa-5,8,11,14,17-All-Cis-Pentaenoyl Coenzyme A => Docosa-7,10,13,16,19-All-Cis-Pentaenoyl Coenzyme A + CO2 + CoA + 3 H2O + 4 NADP+  (cytosol)

5. Fatty Acyl Coenzyme A Desaturase (N-C22:5CoA -> N-C22:6CoA), EC 1.14.19.1
   Docosa-7,10,13,16,19-All-Cis-Pentaenoyl Coenzyme A + H+ + NADH + Oxygen => Cervonyl Coenzyme A + 2 H2O + NAD+  (cytosol)

6. Fatty-Acyl Coenzyme A Elongation (N-C20:4CoA), EC 2.3.1.86
   Arachidonoyl Coenzyme A + 5 H+ + Malonyl Coenzyme A + 4 NADPH + Oxygen => Adrenoyl Coenzyme A + CO2 + CoA + 3 H2O + 4 NADP+  (cytosol)

7. Fatty Acyl Coenzyme A Desaturase (N-C22:4CoA -> N-C22:5CoA), EC 1.14.19.1
   Adrenoyl Coenzyme A + H+ + NADH + Oxygen => (4Z,7Z,10Z,13Z,16Z)-Docosapentaenoyl Coenzyme A + 2 H2O + NAD+  (cytosol)

8. Fatty Acyl Coenzyme A Synthase (N-C8:0CoA), Lumped Reaction, EC 2.3.1.86
   Acetyl Coenzyme A + 9 H+ + 3 Malonyl Coenzyme A + 6 NADPH => 3 CO2 + 3 CoA + 3 H2O + 6 NADP+ + Octanoyl Coenzyme A (N-C8:0 Coenzyme A)  (cytosol)

9. Fatty Acyl Coenzyme A Synthase (N-C10:0CoA), EC 2.3.1.86
   3 H+ + Malonyl Coenzyme A + 2 NADPH + Octanoyl Coenzyme A (N-C8:0 Coenzyme A) => CO2 + CoA + Decanoyl Coenzyme A (N-C10:0 Coenzyme A) + H2O + 2 NADP+  (cytosol)

10. Fatty-Acyl Coenzyme A Synthase (N-C12:0CoA), EC 2.3.1.86
   Decanoyl Coenzyme A (N-C10:0 Coenzyme A) + 3 H+ + Malonyl Coenzyme A + 2 NADPH => CO2 + CoA + Lauroyl Coenzyme A + H2O + 2 NADP+  (cytosol)

11. Fatty-Acyl Coenzyme A Synthase (N-C14:0CoA), EC 2.3.1.86
   Lauroyl Coenzyme A + 3 H+ + Malonyl Coenzyme A + 2 NADPH => CO2 + CoA + H2O + 2 NADP+ + Myristoyl Coenzyme A  (cytosol)

12. Fatty-Acyl Coenzyme A Synthase (N-C16:0CoA), EC 2.3.1.86
   3 H+ + Malonyl Coenzyme A + 2 NADPH + Myristoyl Coenzyme A => CO2 + CoA + H2O + 2 NADP+ + Palmitoyl Coenzyme A (N-C16:0 Coenzyme A)  (cytosol)

13. Fatty-Acyl Coenzyme A Synthase (N-C18:0CoA), EC 2.3.1.86
   3 H+ + Malonyl Coenzyme A + 2 NADPH + Palmitoyl Coenzyme A (N-C16:0 Coenzyme A) => CO2 + CoA + H2O + 2 NADP+ + Stearoyl Coenzyme A (N-C18:0 Coenzyme A)  (cytosol)

14. B-Ketoacyl Synthetase (Palmitate, N-C16:0), EC 2.3.1.85
   Acetyl Coenzyme A + 20 H+ + 7 Malonyl Coenzyme A + 14 NADPH => 7 CO2 + 8 CoA + 6 H2O + Hexadecanoate (N-C16:0) + 14 NADP+  (cytosol)

Subsystem: Fatty acid elongation